# Cardiolipin Biosynthesis CL(i-13:0/a-13:0/i-24:0/i-22:0)[rac] (SMP0409212)

Organism: Mus musculus
Category: Metabolite Pathway / Metabolic

## Summary
Cardiolipin (CL) is an important component of the inner mitochondrial membrane where it constitutes about 20% of the total lipid composition. It is essential for the optimal function of numerous enzymes that are involved in mitochondrial energy metabolism (Wikipedia). Cardiolipin biosynthesis occurs mainly in the mitochondria, but there also exists an alternative synthesis route for CDP-diacylglycerol that takes place in the endoplasmic reticulum. This second route may supplement this pathway. All membrane-localized enzymes are coloured dark green in the image. First, dihydroxyacetone phosphate (or glycerone phosphate) from glycolysis is used by the cytosolic enzyme glycerol-3-phosphate dehydrogenase [NAD(+)] to synthesize sn-glycerol 3-phosphate. Second, the mitochondrial outer membrane enzyme glycerol-3-phosphate acyltransferase esterifies an acyl-group to the sn-1 position of sn-glycerol 3-phosphate to form 1-acyl-sn-glycerol 3-phosphate (lysophosphatidic acid or LPA). Third, the enzyme 1-acyl-sn-glycerol-3-phosphate acyltransferase converts LPA into phosphatidic acid (PA or 1,2-diacyl-sn-glycerol 3-phosphate) by esterifying an acyl-group to the sn-2 position of the glycerol backbone. PA is then transferred to the inner mitochondrial membrane to continue cardiolipin synthesis. Fourth, magnesium-dependent phosphatidate cytidylyltransferase catalyzes the conversion of PA into CDP-diacylglycerol. Fifth, CDP-diacylglycerol--glycerol-3-phosphate 3-phosphatidyltransferase synthesizes phosphatidylglycerophosphate (PGP). Sixth, phosphatidylglycerophosphatase and protein-tyrosine phosphatase dephosphorylates PGP to form phosphatidylglycerol (PG). Last, cardiolipin synthase catalyzes the synthesis of cardiolipin by transferring a phosphatidyl group from a second CDP-diacylglycerol to PG. It requires a divalent metal cation cofactor.

## Reactions among these elements
1. Dihydroxyacetone phosphate + NADH => Glycerol 3-phosphate + NAD; enzyme: Glycerol-3-phosphate dehydrogenase [NAD(+)], cytoplasmic (Gpd1)
2. Isotridecanoyl-CoA + Glycerol 3-phosphate => Coenzyme A + LysoPA(i-13:0/0:0); enzyme: Glycerol-3-phosphate acyltransferase
3. LysoPA(i-13:0/0:0) + Anteisotridecanoyl-CoA => PA(i-13:0/a-13:0) + Coenzyme A; enzyme: 1-Acyl-sn-glycerol-3-phosphate acyltransferase epsilon
4. Cytidine triphosphate + PA(i-13:0/a-13:0) => Pyrophosphate + CDP-DG(i-13:0/a-13:0); enzyme: Phosphatidate cytidylyltransferase 2
5. CDP-DG(i-13:0/a-13:0) + Glycerol 3-phosphate => PGP(i-13:0/a-13:0) + Cytidine monophosphate; enzyme: CDP-diacylglycerol--glycerol-3-phosphate 3-phosphatidyltransferase, mitochondrial

## Proteins
Glycerol-3-phosphate dehydrogenase [NAD(+)], cytoplasmic (Gpd1, P13707); Glycerol-3-phosphate dehydrogenase [NAD(+)], cytoplasmic (Gpd1, Q5DTS5); 1-Acyl-sn-glycerol-3-phosphate acyltransferase epsilon (Agpat5, Q9D1E8); 1-acyl-sn-glycerol-3-phosphate acyltransferase epsilon (Agpat5, Q8CGN6); Phosphatidate cytidylyltransferase 2 (Cds2, Q99L43); Phosphatidate cytidylyltransferase 2 (Cds2, Q6NSU1); CDP-diacylglycerol--glycerol-3-phosphate 3-phosphatidyltransferase, mitochondrial (Pgs1, Q8BHF7); CDP-diacylglycerol--glycerol-3-phosphate 3-phosphatidyltransferase, mitochondrial (Pgs1, Q8R4R7); Phosphatidylglycerophosphatase and protein-tyrosine phosphatase 1 (Ptpmt1, Q66GT5); Phosphatidylglycerophosphatase and protein-tyrosine phosphatase 1 (Ptpmt1, Q9D622); Glycerol-3-phosphate acyltransferase; Cardiolipin synthase

## Genes in the diagram
Gpam, Crls1

## Metabolites
Anteisotridecanoyl-CoA; CDP-DG(i-13:0/a-13:0); CDP-DG(i-24:0/i-22:0); Coenzyme A; Cytidine monophosphate; Cytidine triphosphate; Dihydroxyacetone phosphate; Glycerol 3-phosphate; Hydrogen Ion; Isotridecanoyl-CoA; LysoPA(i-13:0/0:0); NAD; NADH; PA(i-13:0/a-13:0); PG(16:0/16:0); PGP(i-13:0/a-13:0); Phosphate; Pyrophosphate; Water

## References
PMID 3027100, PMID 3755721, PMID 3015943, PMID 1721057, PMID 16682971, PMID 16141072